One subsystem of KBase model GCF_000017565.1, a genome-scale metabolic model of Parvibaculum lavamentivorans DS-1: 5 reactions and 6 genes.
The model file names no subsystems; reactions are grouped by the subsystem or pathway that their identifiers have in BiGG, VMH, KEGG or MetaCyc, so a group may be only a fragment of its pathway.

1. Biotin synthase, EC 2.8.1.6
   S-Adenosyl-L-methionine + S + Dethiobiotin → L-Methionine + H+ + BIOT + 5'-Deoxyadenosine  (cytosol)
   Genes: PLAV_RS00190

2. 2C-methyl-D-erythritol 2,4 cyclodiphosphate dehydratase
   NADH + H+ + 2-C-methyl-D-erythritol2-4-cyclodiphosphate → H2O + NAD + 1-Hydroxy-2-methyl-2-butenyl 4-diphosphate  (cytosol)
   Genes: PLAV_RS08830

3. thiazole phosphate synthesis
   ATP + L-Tyrosine + L-Cysteine + 1-deoxy-D-xylulose5-phosphate → H2O + CO2 + PPi + AMP + L-Alanine + 2 H+ + 4-Methyl-5--2-phosphoethyl-thiazole + 4-Hydroxy-benzylalcohol  (cytosol)
   Genes: PLAV_RS16720 and PLAV_RS01635 and PLAV_RS16725 and PLAV_RS16590

4. S-adenosylmethione:2-demethylmenaquinone methyltransferase
   S-Adenosyl-L-methionine + 2-Demethylmenaquinone 8 → S-Adenosyl-homocysteine + H+ + Menaquinone 8  (cytosol)

5. 4-amino-2-methyl-5-phosphomethylpyrimidine synthetase
   H2O + NAD + AIR → NADH + 2 Formate + 4 H+ + 4-Amino-5-phosphomethyl-2-methylpyrimidine  (cytosol)

Subsystem: Cofactor and Prosthetic Group Biosynthesis